Cysteine Metabolism in an organism or community that the file does not name
Subsystem of H. lacustris strain nies (asaldivar93/haematococcus_lacustris), a genome-scale metabolic model of an organism or community that the file does not name. It holds 13 reactions and 9 genes.
The model file names no subsystems; reactions are grouped by the subsystem or pathway that their identifiers have in BiGG, VMH, KEGG or MetaCyc, so a group may be only a fragment of its pathway.

reaction | equation | compartment | EC | gene rule | PMID
CYSS_trdrd: cysteine synthase, thioredoxin | a reduced thioredoxin + O-acetyl-L-serine + thiosulfate => L-cysteine + an oxidized thioredoxin + acetate + H+ + sulfite | chloroplast | 2.5.1.47, 2.5.1.49, 4.2.99.8 | KAJ9525488.1 | -
CYSDO: cysteine dioxygenase | L-cysteine + O2 => 3-sulfino-L-alanine + H+ | chloroplast | 1.13.11.20 | KAJ9528407.1 or KAJ9527727.1 or KAJ9528603.1 | -
AATG: aspartate aminotransferase, glutamate forming | 3-sulfino-L-alanine + 2-oxoglutarate => 3-sulfinopyruvate + L-glutamate | chloroplast | 2.6.1.1 | KAJ9519856.1 or KAJ9507169.1 | -
CYSAT: aspartate aminotransferase, cysteine forming, mitochondria | 2-oxo-3-sulfanylpropanoate + L-glutamate => 2-oxoglutarate + L-cysteine | chloroplast | 2.6.1.1, 2.6.1.3 | KAJ9519856.1 or KAJ9507169.1 | -
AATC: aspartate aminotransferase, cysteate forming | L-cysteate + 2-oxoglutarate <=> 3-sulfopyruvate + L-glutamate | chloroplast | 2.6.1.1 | KAJ9519856.1 or KAJ9507169.1 | -
BPNT: Adenosine 3',5'-bisphosphate 3'-phosphohydrolase | H2O + adenosine 3',5'-bisphosphate => AMP + phosphate | cytoplasm | 3.1.3.7, 3.1.3.97 | KAJ9526403.1 | -
CYSS: cysteine synthase | O-acetyl-L-serine + hydrogen sulfide => acetate + L-cysteine | chloroplast | 2.5.1.47, 2.5.1.65 | KAJ9525488.1 | -
CTINBL: cystathionine beta-lyase, cystine | L-cystine + H2O => Thiocysteine + NH4(+) + pyruvate | chloroplast | 4.4.1.-, 4.4.1.1, 4.4.1.13, 4.4.1.3, 4.4.1.35, 4.4.1.8 | KAJ9519956.1 | -
CYSTBL: cystathionine beta-lyase | H+ + hydrogen sulfide + NH4(+) + pyruvate => L-cysteine + H2O | chloroplast | 4.1.99.1, 4.4.1.1, 4.4.1.11, 4.4.1.13, 4.4.1.28, 4.4.1.3, 4.4.1.8 | KAJ9519956.1 | -
CYSATm: aspartate aminotransferase, cysteine forming | 2-oxo-3-sulfanylpropanoate + L-glutamate => L-cysteine + 2-oxoglutarate | mitochondrion | 2.6.1.1, 2.6.1.3 | KAJ9520359.1 | -
LCYSTATm: aspartate aminotransferase, cysteate forming, mitochondria | L-cysteate + 2-oxoglutarate <=> 3-sulfopyruvate + L-glutamate | mitochondrion | 2.6.1.1 | KAJ9520359.1 | -
CYSTAm: L-Cysteine:2-oxoglutarate aminotransferase | 2-oxoglutarate + L-cysteine <=> L-glutamate + 2-oxo-3-sulfanylpropanoate | mitochondrion | 2.6.1.1, 2.6.1.3 | KAJ9520359.1 | -
AATGm: aspartate aminotransferase, glutamate forming, mitochondria | 3-sulfino-L-alanine + 2-oxoglutarate => 3-sulfinopyruvate + L-glutamate | mitochondrion | 2.6.1.1 | KAJ9519856.1 or KAJ9507169.1 | -